Pathway: Carbon fixation pathways in prokaryotes - Escherichia coli O44:H18 042 (EAEC)
KEGG pathway elo00720
Organism: Escherichia coli O44:H18 042 (EAEC) (Prokaryotes > Bacteria > Enterobacteria > Escherichia)
Projected from a reference pathway through KEGG orthologs, so not all of it need apply to this organism.
Class: Metabolism > Energy metabolism

Carbon fixation is an important pathway for autotrophs living in various environments. Plants and cyanobacteria fix CO2 as organic compounds using solar energy mainly by the reductive pentose phosphate cycle (also called Calvin cycle, Calvin-Benson cycle, or Calvin-Benson-Bassham cycle). There are, at least, five additional carbon fixation pathways known to exist in autotrophic bacteria and archaea, which differ in reducing compounds, energy source, and oxygen sensitivity of enzymes. (i) The reductive citric acid cycle (Arnon-Buchanan cycle) is found in microaerophiles and anaerobes, such as green sulfur bacteria. In one complete turn of this cycle, four molecules of CO2 are fixed by the enzymes that are sensitive to oxygen, resulting in the production of one molecule of oxaloacetate, which is itself an intermediate of the cycle. (ii) The reductive acetyl-CoA pathway (Wood-Ljungdahl pathway) is found in strictly anaerobic bacteria and archaea (Proteobacteria, Planctomycetes, Spirochaetes, and Euryarchaeota), some of which are methane-forming. A bifunctional enzyme, carbon monoxide dehydrogenase/acetyl-CoA synthase, catalyzes the reactions from CO2 to CO and from CO2 to a methyl group, and then to generate acetyl-CoA. (iii) The 3-hydroxypropionate bicycle is found in some green non-sulphur bacteria of the family Chloroflexaceae. In one complete turn of this bicycle, three molecules of bicarbonate are converted into one molecule of pyruvate. In addition, this bicycle provides the secondary benefit of useful intermediates for biosynthesis: acetyl-CoA, glyoxylate, and succinyl-CoA. (iv) The hydroxypropionate-hydroxybutyrate cycle is found in aerobic Crenarchaeota, Acidianus, Metallosphaera, and Sulfolobales. Some of the intermediates and the carboxylation reactions are the same as in the 3-hydroxypropionate bicycle. One complete turn of this cycle generates two molecules of acetyl-CoA, one of which is reutilized in the the cycle and the other is removed for cell material biosynthesis. (v) The dicarboxylate-hydroxybutyrate cycle was named after its intermediates: succinate (a kind of dicarboxylate) and hydroxybutyrate. This cycle has been found only in Ignicoccus hospitals, a strictly anaerobic hyperthermophilic archaea. Recent genome study suggests that this cycle may exist in Desulfurococcales (to which Ignicoccus belongs) and Thermoproteales (a taxon close to the origin of archaea). The first half of the cycle, from acetyl-CoA to succinate-CoA, corresponds to the reductive citric acid cycle and the latter half of the cycle, from succinate-CoA to two molecules of acetyl-CoA, corresponds to the hydroxypropionate-hydroxybutyrate cycle.

## Phosphate acetyltransferase-acetate kinase pathway, acetyl-CoA => acetate (module M00579, complete in this genome)
Step 1: Acetyl-CoA <=> Acetyl phosphate. Acetyl-CoA + Orthophosphate <=> CoA + Acetyl phosphate (R00230, EC 2.3.1.8). Catalysed by phosphate acetyltransferase: pta (EC042_2538).
Step 2: Acetyl phosphate <=> Acetate. ATP + Acetate <=> ADP + Acetyl phosphate (R00315, EC 2.7.2.1). Catalysed by acetate kinase: ackA (EC042_2537).

## Reductive citrate cycle (Arnon-Buchanan cycle) (module M00173, partly present)
Step 1: Acetyl-CoA => Pyruvate. 2 Reduced ferredoxin + Acetyl-CoA + CO2 + 2 H+ <=> 2 Oxidized ferredoxin + Pyruvate + CoA (R01196, EC 1.2.7.1). Catalysed by pyruvate-ferredoxin/flavodoxin oxidoreductase: EC042_1524. Alternatively: Pyruvate + CoA + Oxidized flavodoxin <=> Acetyl-CoA + CO2 + Reduced flavodoxin (R10866, EC 1.2.8.1). Catalysed by pyruvate-ferredoxin/flavodoxin oxidoreductase: EC042_1524.
Step 2: Pyruvate => Phosphoenolpyruvate. ATP + Pyruvate + H2O <=> AMP + Phosphoenolpyruvate + Orthophosphate (R00199, EC 2.7.9.2). Catalysed by pyruvate, water dikinase: ppsA (EC042_1869).
Step 3: Phosphoenolpyruvate => Oxaloacetate. Orthophosphate + Oxaloacetate <=> H2O + Phosphoenolpyruvate + CO2 (R00345, EC 4.1.1.31). Catalysed by phosphoenolpyruvate carboxylase: ppc (EC042_4331).
Step 4: Oxaloacetate => (S)-Malate. (S)-Malate + NAD+ <=> Oxaloacetate + NADH + H+ (R00342, EC 1.1.1.37). Catalysed by malate dehydrogenase: mdh (EC042_3521).
Step 5: (S)-Malate <=> Fumarate. (S)-Malate <=> Fumarate + H2O (R01082, EC 4.2.1.2). Catalysed by fumarate hydratase, class I: fumA (EC042_0749), fumA (EC042_1780), fumB (EC042_4487); fumarate hydratase, class II: fumC (EC042_1779); fumarate hydratase E: EC042_3138.
Step 6: Fumarate <=> Succinate. Quinone + Succinate <=> Hydroquinone + Fumarate (R02164, EC 1.3.5.1). Catalysed by succinate dehydrogenase flavoprotein subunit: sdhA (EC042_0741); succinate dehydrogenase iron-sulfur subunit: sdhB (EC042_0742); succinate dehydrogenase cytochrome b subunit: sdhC (EC042_0739); succinate dehydrogenase membrane anchor subunit: sdhD (EC042_0740); succinate dehydrogenase flavoprotein subunit: frdA (EC042_4630); succinate dehydrogenase iron-sulfur subunit: frdB (EC042_4629); succinate dehydrogenase subunit C: frdC (EC042_4628); succinate dehydrogenase subunit D: frdD (EC042_4627).
Step 7: Succinate => Succinyl-CoA. ATP + Succinate + CoA <=> ADP + Orthophosphate + Succinyl-CoA (R00405, EC 6.2.1.5). Catalysed by succinyl-CoA synthetase alpha subunit: sucD (EC042_0746); succinyl-CoA synthetase beta subunit: sucC (EC042_0745).
Step 8: Succinyl-CoA => 2-Oxoglutarate. Reaction R01197. No gene is listed for this step.
Step 9: 2-Oxoglutarate => Isocitrate. Isocitrate + NADP+ <=> 2-Oxoglutarate + CO2 + NADPH + H+ (R00267, EC 1.1.1.42). Catalysed by isocitrate dehydrogenase: icd (EC042_1207).
Step 10: Isocitrate => cis-Aconitate. Isocitrate <=> cis-Aconitate + H2O (R01900, EC 4.2.1.3). Catalysed by aconitate hydratase 2 / 2-methylisocitrate dehydratase: acnB (EC042_0117); aconitate hydratase A / 2-methylisocitrate dehydratase: acnA (EC042_1401).
Step 11: cis-Aconitate => Citrate. Citrate <=> cis-Aconitate + H2O (R01325, EC 4.2.1.3). Catalysed by aconitate hydratase 2 / 2-methylisocitrate dehydratase: acnB; aconitate hydratase A / 2-methylisocitrate dehydratase: acnA.
Step 12: Citrate => (3S)-Citryl-CoA. Reaction R01322. No gene is listed for this step.
Step 13: (3S)-Citryl-CoA => Oxaloacetate + Acetyl-CoA. Reaction R00354. No gene is listed for this step.

## Further reactions
  Acetyl-CoA => Malonyl-CoA. ATP + Acetyl-CoA + HCO3- <=> ADP + Orthophosphate + Malonyl-CoA (R00742, EC 6.4.1.2). Catalysed by acetyl-CoA carboxylase, biotin carboxylase subunit: accC (EC042_3539); acetyl-CoA carboxylase carboxyl transferase subunit alpha: accA (EC042_0183); acetyl-CoA carboxylase carboxyl transferase subunit beta: accD (EC042_2557); acetyl-CoA carboxylase biotin carboxyl carrier protein: accB (EC042_3538).
  (R)-Methylmalonyl-CoA <=> Succinyl-CoA (R00833, EC 5.4.99.2). Catalysed by methylmalonyl-CoA mutase: sbm (EC042_3126).
  Acetoacetyl-CoA => Acetyl-CoA. 2 Acetyl-CoA <=> CoA + Acetoacetyl-CoA (R00238, EC 2.3.1.9). Catalysed by acetyl-CoA C-acetyltransferase: atoB (EC042_2465), EC042_3042.
  CO2 => Formate. CO2 + Hydrogen <=> Formate (R12754, EC 1.17.98.5). Catalysed by formate dehydrogenase (hydrogenase) / hydrogen-dependent carbon dioxide reductase: fdhF (EC042_4450).
  10-Formyltetrahydrofolate => 5,10-Methenyltetrahydrofolate. 5,10-Methenyltetrahydrofolate + H2O <=> 10-Formyltetrahydrofolate + H+ (R01655, EC 3.5.4.9). Catalysed by methylenetetrahydrofolate dehydrogenase (NADP+) / methenyltetrahydrofolate cyclohydrolase: folD (EC042_0572).
  5,10-Methenyltetrahydrofolate => 5,10-Methylenetetrahydrofolate. 5,10-Methylenetetrahydrofolate + NADP+ <=> 5,10-Methenyltetrahydrofolate + NADPH (R01220, EC 1.5.1.5). Catalysed by methylenetetrahydrofolate dehydrogenase (NADP+) / methenyltetrahydrofolate cyclohydrolase: folD.
  5,10-Methylenetetrahydrofolate => 5-Methyltetrahydrofolate. 5-Methyltetrahydrofolate + NAD+ <=> 5,10-Methylenetetrahydrofolate + NADH + H+ (R07168, EC 1.5.1.54). Catalysed by methylenetetrahydrofolate reductase (NADH): metF (EC042_4317).
  Acetate => Acetyl-CoA. ATP + Acetate + CoA <=> AMP + Diphosphate + Acetyl-CoA (R00235, EC 6.2.1.1). Catalysed by acetyl-CoA synthetase: acs (EC042_4440).

## Compounds on the reference map, across all species
CO2; Pyruvate; Acetyl-CoA; 2-Oxoglutarate; Acetate; Oxaloacetate; Succinate; Glyoxylate; Formate; Phosphoenolpyruvate; Malonyl-CoA; Succinyl-CoA; Propanoyl-CoA; Tetrahydrofolate; Fumarate; 5,10-Methylenetetrahydrofolate; (S)-Malate; Citrate; 3-Oxopropanoate; Acetyl phosphate; Succinate semialdehyde; 10-Formyltetrahydrofolate; CO; HCO3-; Isocitrate; Acetoacetyl-CoA; cis-Aconitate; 5-Methyltetrahydrofolate; 5,10-Methenyltetrahydrofolate; (3S)-Citryl-CoA; (S)-Methylmalonyl-CoA; Crotonoyl-CoA; Propenoyl-CoA; 4-Hydroxybutanoic acid; (3S)-Citramalyl-CoA; 3-Hydroxypropanoate; (S)-3-Hydroxybutanoyl-CoA; (R)-Methylmalonyl-CoA; L-Malyl-CoA; 3-Hydroxypropionyl-CoA; L-erythro-3-Methylmalyl-CoA; 2-Methylfumaryl-CoA; 4-Hydroxybutyryl-CoA; 3-Methylfumaryl-CoA

## Modules complete in this genome
  Phosphate acetyltransferase-acetate kinase pathway, acetyl-CoA => acetate (M00579)

## Related pathways
  Carbon fixation by Calvin cycle
